One subsystem of 247156.8 (emmamglass/ProbioticsAndWomensHealth), a genome-scale metabolic model of Nocardia farcinica IFM 10152: 34 reactions and 58 genes.
The model file names no subsystems; reactions are grouped by the subsystem or pathway that their identifiers have in BiGG, VMH, KEGG or MetaCyc, so a group may be only a fragment of its pathway.
Identifiers like nfa:NFA_26430 are KEGG genes, often of other species, which seem to stand in for this genome's matching genes.

1. Aminoacetone:Oxygen Oxidoreductase(Deaminating), EC 1.4.3.21, 1.4.3.4
   Aminoacetone + H2O + O2 → NH3 + H2O2 + 2-Oxopropanal  (cytosol)
   Genes: nfa:NFA_26430 or nfa:NFA_30780 or nfa:NFA_27860

2. ATP:L-homoserine O-phosphotransferase, EC 2.7.1.39
   L-Homoserine + ATP → O-Phospho-L-homoserine + ADP + H+  (cytosol)
   Genes: nfa:NFA_10510

3. O-Phospho-L-homoserine phospho-lyase (adding water), EC 4.2.3.1, 4.2.99.2
   H2O + O-Phospho-L-homoserine → Phosphate + L-Threonine  (cytosol)
   Genes: nfa:NFA_10500

4. L-serine dehydratase, EC 4.3.1.19
   L-Threonine → 2-Oxobutyrate + NH3  (cytosol)
   Genes: nfa:NFA_44640 or nfa:NFA_13030 or nfa:NFA_18070

5. L-Threonine:NAD+ oxidoreductase, EC 1.1.1.103
   NAD + L-Threonine ⇌ L-2-Amino-acetoacetate + NADH + H+  (cytosol)
   Genes: nfr:ERS450000_00522

6. Betaine-Aldehyde Dehydrogenase, EC 1.2.1.8
   Betaine aldehyde + H2O + NAD ⇌ BET + NADH + 2 H+  (cytosol)
   Genes: azc:AZC_1184 or sno:Snov_3030 or snj:A7E77_00810 or maqu:Maq22A_1p33255 or anc:GBB76_09075 or aua:M673_09335 or nfa:NFA_32650

7. P-Cumic Alcohol:Nadp+ Oxidoreductase, EC 1.2.1.8
   H2O + NADP + Betaine aldehyde ⇌ NADPH + 2 H+ + BET  (cytosol)
   Genes: azc:AZC_1184 or sno:Snov_3030 or snj:A7E77_00810 or maqu:Maq22A_1p33255 or anc:GBB76_09075 or aua:M673_09335 or nfa:NFA_32650

8. D-Serine Ammonia-Lyase, EC 4.3.1.18
   D-Serine → NH3 + Pyruvate  (cytosol)
   Genes: nao:Y958_26420

9. Homoserine Dehydrogenase, EC 1.1.1.3
   NAD + L-Homoserine ⇌ L-Aspartate4-semialdehyde + NADH + H+  (cytosol)
   Genes: nfa:NFA_10490

10. Homoserine Dehydrogenase, EC 1.1.1.3
   NADP + L-Homoserine ⇌ NADPH + H+ + L-Aspartate4-semialdehyde  (cytosol)
   Genes: nfa:NFA_10490

11. L-2,4-diaminobutyrate:2-oxoglutarate 4-aminotransferase, EC 2.6.1.-, 2.6.1.76
   L-Glutamate + L-Aspartate4-semialdehyde ⇌ 2-Oxoglutarate + L-2,4-Diaminobutyrate  (cytosol)
   Genes: masy:DPH57_09155 or nfa:NFA_12990 or nfa:NFA_27170

12. rxn07840, EC 1.14.11.-, 1.14.11.55
   Ectoine + O2 + 2-Oxoglutarate → 5-Hydroxyectoine + CO2 + Succinate  (cytosol)
   Genes: ccz:CCALI_02571 or nfa:NFA_27190 or sals:SLNWT_6006

13. 3Php Transaminase, EC 2.6.1.52
   2-Oxoglutarate + phosphoserine ⇌ L-Glutamate + 3-Phosphonooxypyruvate  (cytosol)
   Genes: nfa:NFA_6550

14. Phosphoglycerate Dehydrogenase, EC 1.1.1.95
   NAD + 3-Phosphoglycerate ⇌ 3-Phosphonooxypyruvate + NADH + H+  (cytosol)
   Genes: nfa:NFA_42210

15. L-2,4-diaminobutyrate acetyltransferase, EC 2.3.1.178
   L-2,4-Diaminobutyrate + Acetyl-CoA → N-gamma-Acetyldiaminobutyrate + CoA + H+  (cytosol)
   Genes: aeh:Mlg_1192 or nfa:NFA_27160

16. Ectoine hydro-lyase, EC 4.2.1.108
   N-gamma-Acetyldiaminobutyrate ⇌ Ectoine + H2O  (cytosol)
   Genes: nfa:NFA_27180

17. R09800, EC 3.5.4.44
   H2O + Ectoine ⇌ (2S)-2-acetamido-4-aminobutanoate  (cytosol)
   Genes: pcq:PcP3B5_00230 or pbo:PACID_31230 or htq:FRZ44_08400

18. N2-acetyl-L-2,4-diaminobutanoate amidohydrolase, EC 3.5.1.-, 3.5.1.125
   H2O + (2S)-2-acetamido-4-aminobutanoate ⇌ Acetate + L-2,4-Diaminobutyrate  (cytosol)
   Genes: daa:AKL17_0185

19. Aspartate-Semialdehyde Dehydrogenase, EC 1.2.1.11
   NADPH + H+ + 4-Phospho-L-aspartate ⇌ NADP + Phosphate + L-Aspartate4-semialdehyde  (cytosol)
   Genes: kci:CKCE_0405 or nfa:NFA_3190

20. L-O-Phosphoserine phosphohydrolase, EC 3.1.3.3
   phosphoserine + H2O → Phosphate + L-Serine  (cytosol)
   Genes: ssyi:EKG83_05825 or nfa:NFA_42930

21. L-Serine Hydro-Lyase (Adding Hydrogen Sulfide, L-Cysteine-Forming), EC 4.2.1.22
   L-Serine + H+ + H2S ⇌ H2O + L-Cysteine  (cytosol)
   Genes: nfa:NFA_48640 or nfa:NFA_48320

22. CYSTATHIONINE-BETA-SYNTHASE-RXN, EC 4.2.1.22
   Homocysteine + L-Serine ⇌ (2R)-2-azaniumyl-4-{[(2R)-2-azaniumyl-2-carboxylatoethyl]sulfanyl}butanoate + H2O  (cytosol)
   Genes: nfa:NFA_48640 or nfa:NFA_48320

23. Tryptophan Synthase, EC 4.2.1.20
   L-Serine + Indoleglycerol phosphate ⇌ H2O + L-Tryptophan + Glyceraldehyde3-phosphate  (cytosol)
   Genes: nfr:ERS450000_02252 or nfa:NFA_18620

24. L-Serine Ammonia-Lyase, EC 4.2.1.13, 4.3.1.17, 4.3.1.19
   L-Serine → NH3 + Pyruvate  (cytosol)
   Genes: nfa:NFA_44640 or nfa:NFA_13030 or nfa:NFA_18070

25. Cdp-Diacylglycerol:L-Serine 3-Phosphatidyltransferase, EC 2.7.8.8
   L-Serine + CDP-diacylglycerol ⇌ ps_BS + CMP + H+  (cytosol)
   Genes: nfa:NFA_52800

26. 5,10-Methylenetetrahydrofolate:glycine hydroxymethyltransferase, EC 2.1.2.1
   L-Serine + Tetrahydrofolate ⇌ H2O + Glycine + 5-10-Methylenetetrahydrofolate  (cytosol)
   Genes: nfa:NFA_48130 or aji:C0Z10_10315

27. Glycine-Cleavage Complex (Lipoylprotein), Mitochondrial, EC 1.4.4.2
   Glycine + H+ + Lipoylprotein ⇌ CO2 + S-Aminomethyldihydrolipoylprotein  (cytosol)
   Genes: nfa:NFA_24900

28. S-Aminomethyldihydrolipoylprotein:(6S)-Tetrahydrofolate Aminomethyltransferase (Ammonia-Forming), EC 2.1.2.10
   Tetrahydrofolate + S-Aminomethyldihydrolipoylprotein ⇌ NH3 + 5-10-Methylenetetrahydrofolate + Dihydrolipolprotein  (cytosol)
   Genes: mmas:MYMAC_006077 or nfa:NFA_16960 or ssan:NX02_15605

29. dihydrolipoylprotein:NAD+ oxidoreductase, EC 1.8.1.4
   NAD + Dihydrolipolprotein ⇌ Lipoylprotein + NADH + H+  (cytosol)
   Genes: hsn:DV733_05575 or nfa:NFA_52650 or amih:CO731_03383 or tbh:Tbon_11270

30. Aspartate Kinase, EC 2.7.2.4
   ATP + L-Aspartate ⇌ 4-Phospho-L-aspartate + ADP  (cytosol)
   Genes: nfa:NFA_3180

31. Creatine amidinohydrolase, EC 3.5.3.3
   Creatine + H2O → Urea + Sarcosine  (cytosol)
   Genes: mamo:A6B35_32655 or cfn:CFAL_02435

32. SARCOX-RXN, EC 1.5.3.1
   Sarcosine + H2O + O2 → H2O2 + Glycine + Formaldehyde  (cytosol)
   Genes: kal:KALB_205 or nfa:NFA_21050

33. D-Glycerate Dehydrogenase, EC 1.1.1.79, 1.1.1.81
   NADP + Glycerate ⇌ Hydroxypyruvate + NADPH + H+  (cytosol)
   Genes: plap:EAO79_03370

34. D-Glycerate Dehydrogenase, EC 1.1.1.26, 1.1.1.29, 1.1.1.81
   NAD + Glycerate ⇌ NADH + H+ + Hydroxypyruvate  (cytosol)
   Genes: plap:EAO79_03370

Genes: mmas:MYMAC_006077, nfa:NFA_16960, ssan:NX02_15605, nfa:NFA_26430, nfa:NFA_30780, nfa:NFA_27860, nfa:NFA_48640, nfa:NFA_48320, nfr:ERS450000_02252, nfa:NFA_18620, ccz:CCALI_02571, nfa:NFA_27190, sals:SLNWT_6006, pcq:PcP3B5_00230, pbo:PACID_31230, htq:FRZ44_08400, nfa:NFA_44640, nfa:NFA_13030, nfa:NFA_18070, nfa:NFA_10510, nfa:NFA_52800, hsn:DV733_05575, nfa:NFA_52650, amih:CO731_03383, tbh:Tbon_11270, azc:AZC_1184, sno:Snov_3030, snj:A7E77_00810, maqu:Maq22A_1p33255, anc:GBB76_09075, aua:M673_09335, nfa:NFA_32650, nao:Y958_26420, nfa:NFA_10490, kal:KALB_205, nfa:NFA_21050, aeh:Mlg_1192, nfa:NFA_27160, ssyi:EKG83_05825, nfa:NFA_42930, masy:DPH57_09155, nfa:NFA_12990, nfa:NFA_27170, nfa:NFA_3180, nfa:NFA_24900, kci:CKCE_0405, nfa:NFA_3190, mamo:A6B35_32655, cfn:CFAL_02435, nfa:NFA_48130, aji:C0Z10_10315, nfr:ERS450000_00522, nfa:NFA_10500, daa:AKL17_0185, plap:EAO79_03370, nfa:NFA_42210, nfa:NFA_27180, nfa:NFA_6550

Subsystem: Glycine, serine and threonine metabolism